Pathway: Metabolic pathways - Natrarchaeobaculum sulfurireducens AArc-Mg (part 6 of 6)
KEGG pathway nag01100
Organism: Natrarchaeobaculum sulfurireducens AArc-Mg (Prokaryotes > Archaea > Methanobacteriota > Natrarchaeobaculum)
The steps and any description are KEGG's general ones. This genome's genes are matched to them by orthology.

## Further reactions
* alpha,alpha'-Trehalose 6-phosphate <=> alpha,alpha-Trehalose. alpha,alpha'-Trehalose 6-phosphate + H2O <=> alpha,alpha-Trehalose + Orthophosphate (R02778, EC 3.1.3.12). Catalysed by trehalose 6-phosphate phosphatase: AArcMg_1279; trehalose 6-phosphate synthase/phosphatase: AArcMg_1278.
* UDP-glucose <=> alpha,alpha-Trehalose. UDP-glucose + D-Glucose <=> alpha,alpha-Trehalose + UDP (R11306, EC 2.4.1.245). Catalysed by trehalose synthase: AArcMg_1074.
* D-Glucuronolactone <=> D-Glucarate. D-Glucuronolactone + NAD+ + 2 H2O <=> D-Glucarate + NADH + H+ (R02957, EC 1.2.1.3). Catalysed by aldehyde dehydrogenase (NAD+): AArcMg_1137.
* L-Arabinose <=> L-Arabinono-1,4-lactone. L-Arabinose + NAD+ <=> L-Arabinono-1,4-lactone + NADH + H+ (R01757, EC 1.1.1.376). Catalysed by L-arabinose 1-dehydrogenase [NAD(P)+]: AArcMg_2507.
* L-Arabinose <=> L-Arabinono-1,4-lactone. L-Arabinose + NADP+ <=> L-Arabinono-1,4-lactone + NADPH + H+ (R10787, EC 1.1.1.376). Catalysed by L-arabinose 1-dehydrogenase [NAD(P)+]: AArcMg_2507.
* Adenosyl cobyrinate hexaamide <=> Adenosyl cobinamide. Adenosyl cobyrinate hexaamide + (R)-1-Aminopropan-2-ol <=> Adenosyl cobinamide + H2O (R05226, EC 3.5.1.90). Catalysed by adenosylcobinamide hydrolase: AArcMg_2763.
* Indole-3-acetaldehyde <=> Indole-3-acetate. Indole-3-acetaldehyde + NAD+ + H2O <=> Indole-3-acetate + NADH + H+ (R02678, EC 1.2.1.3). Catalysed by aldehyde dehydrogenase (NAD+): AArcMg_1137.
* (Indol-3-yl)acetamide <=> Indole-3-acetate. (Indol-3-yl)acetamide + H2O <=> Indole-3-acetate + Ammonia (R03096, EC 3.5.1.4). Catalysed by amidase: AArcMg_0605, AArcMg_0751, AArcMg_1849.
* 3-Hydroxyanthranilate <=> Cinnavalininate. 2 3-Hydroxyanthranilate + 4 Oxygen <=> Cinnavalininate + 2 Superoxide + 2 Hydrogen peroxide + 2 H+ (R02670, EC 1.11.1.21). Catalysed by catalase-peroxidase: AArcMg_1410.
* Nicotinate D-ribonucleotide <=> Nicotinate. Nicotinate D-ribonucleotide + Diphosphate + ADP + Orthophosphate <=> Nicotinate + 5-Phospho-alpha-D-ribose 1-diphosphate + ATP + H2O + H+ (R01724, EC 6.3.4.21). Catalysed by nicotinate phosphoribosyltransferase: AArcMg_2603, AArcMg_3333.
* Nicotinate D-ribonucleotide <=> Nicotinate D-ribonucleoside. Nicotinate D-ribonucleotide + H2O <=> Nicotinate D-ribonucleoside + Orthophosphate (R03346, EC 3.1.3.5). Catalysed by 5'/3'-nucleotidase: AArcMg_0815, AArcMg_1712.
* NAD+ <=> NADP+. ATP + NAD+ <=> ADP + NADP+ (R00104, EC 2.7.1.23). Catalysed by NAD+ kinase: AArcMg_0933, AArcMg_1743.
* NAD+ <=> Nicotinamide. NAD+ + Histone N6-acetyl-L-lysine + H2O <=> Nicotinamide + Histone-L-lysine + O-Acetyl-ADP-ribose + H+ (R10633, EC 2.3.1.286). Catalysed by NAD-dependent protein deacetylase/lipoamidase: AArcMg_0537.
* NAD+ <=> Nicotinamide. NAD+ + Protein N6-acetyl-L-lysine + H2O <=> Nicotinamide + Protein lysine + O-Acetyl-ADP-ribose + H+ (R10634, EC 2.3.1.286). Catalysed by NAD-dependent protein deacetylase/lipoamidase: AArcMg_0537.
* dGDP <=> dGTP. dGTP + Pyruvate <=> dGDP + Phosphoenolpyruvate (R01858, EC 2.7.1.40). Catalysed by pyruvate kinase: AArcMg_0876.
* dCDP <=> dCMP. ATP + dCMP <=> ADP + dCDP (R01665, EC 2.7.4.25). Catalysed by CMP/dCMP kinase: AArcMg_2375.
* L-Alanine <=> Pyruvate. L-Alanine + NAD+ + H2O <=> Pyruvate + Ammonia + NADH + H+ (R00396, EC 1.4.1.1). Catalysed by alanine dehydrogenase: AArcMg_1068, AArcMg_3269.
* Formate <=> CO2. Formate + NAD+ <=> H+ + CO2 + NADH (R00519, EC 1.17.1.9). Catalysed by formate dehydrogenase major subunit: AArcMg_2221; formate dehydrogenase iron-sulfur subunit: AArcMg_2222; formate dehydrogenase subunit gamma: AArcMg_2224.
* Formate <=> CO2. Formate + Coenzyme F420 <=> CO2 + Reduced coenzyme F420 (R10797, EC 1.17.98.3). Catalysed by formate dehydrogenase (coenzyme F420) alpha subunit: AArcMg_0491.
* N(omega)-Hydroxyarginine <=> Nitric oxide. 2 N(omega)-Hydroxyarginine + Reduced flavodoxin + 2 Oxygen <=> 2 L-Citrulline + 2 Nitric oxide + Oxidized flavodoxin + 2 H2O (R11713, EC 1.14.14.47). Catalysed by nitric-oxide synthase, bacterial: AArcMg_0534.
* 4-Guanidinobutanamide <=> 4-Guanidinobutanoate. 4-Guanidinobutanamide + H2O <=> 4-Guanidinobutanoate + Ammonia (R03180, EC 3.5.1.4). Catalysed by amidase: AArcMg_0605, AArcMg_0751, AArcMg_1849.
* L-Arginine <=> N(omega)-Hydroxyarginine. 2 L-Arginine + 2 Reduced flavodoxin + 2 Oxygen <=> 2 N(omega)-Hydroxyarginine + 2 Oxidized flavodoxin + 2 H2O (R11712, EC 1.14.14.47). Catalysed by nitric-oxide synthase, bacterial: AArcMg_0534.
* L-Citrulline <=> L-Arginine. 2 L-Arginine + 3 Reduced flavodoxin + 4 Oxygen <=> 2 L-Citrulline + 2 Nitric oxide + 3 Oxidized flavodoxin + 4 H2O (R11711, EC 1.14.14.47). Catalysed by nitric-oxide synthase, bacterial: AArcMg_0534.
* Indole <=> L-Tryptophan. L-Tryptophan + H2O <=> Indole + Pyruvate + Ammonia (R00673, EC 4.1.99.1). Catalysed by tryptophanase: AArcMg_0007.
* Indole <=> L-Tryptophan. L-Serine + Indole <=> L-Tryptophan + H2O (R00674, EC 4.2.1.20). Catalysed by tryptophan synthase alpha chain: AArcMg_1454; tryptophan synthase beta chain: AArcMg_1453.
* O-Phospho-L-serine <=> L-Cysteine. O-Phospho-L-serine + Hydrogen sulfide <=> L-Cysteine + Orthophosphate (R07274, EC 2.5.1.47). Catalysed by cysteine synthase: AArcMg_1690.
* Thiamine <=> 5-(2-Hydroxyethyl)-4-methylthiazole + 4-Amino-5-hydroxymethyl-2-methylpyrimidine. Thiamine + H2O <=> 4-Amino-5-hydroxymethyl-2-methylpyrimidine + 5-(2-Hydroxyethyl)-4-methylthiazole + H+ (R02133, EC 3.5.99.2). Catalysed by thiaminase (transcriptional activator TenA): AArcMg_2796, AArcMg_2797.
* 4-Amino-5-aminomethyl-2-methylpyrimidine <=> 4-Amino-5-hydroxymethyl-2-methylpyrimidine. 4-Amino-5-aminomethyl-2-methylpyrimidine + H2O <=> 4-Amino-5-hydroxymethyl-2-methylpyrimidine + Ammonia (R09993, EC 3.5.99.2). Catalysed by thiaminase (transcriptional activator TenA): AArcMg_2796, AArcMg_2797.
* Tryptamine <=> Indole-3-acetaldehyde. Tryptamine + H2O + Oxygen <=> Indole-3-acetaldehyde + Ammonia + Hydrogen peroxide (R02173, EC 1.4.3.4). Catalysed by monoamine oxidase: AArcMg_1021.
* Thymidine <=> dTMP. dTMP + H2O <=> Thymidine + Orthophosphate (R01569, EC 3.1.3.5, 3.1.3.-). Catalysed by 5'/3'-nucleotidase: AArcMg_0815, AArcMg_1712; pyrimidine 5'-nucleotidase: AArcMg_0900, AArcMg_4108.
* 3-Oxopimeloyl-CoA <=> Glutaryl-CoA. 3-Oxopimeloyl-CoA + CoA <=> Glutaryl-CoA + Acetyl-CoA (R05586, EC 2.3.1.16). Catalysed by acetyl-CoA acyltransferase: AArcMg_2734, AArcMg_3346, AArcMg_4017.
* Biotin <=> Biotinyl-5'-AMP. ATP + Biotin <=> Diphosphate + Biotinyl-5'-AMP (R01074, EC 6.3.4.15). Catalysed by BirA family transcriptional regulator, biotin operon repressor / biotin---[acetyl-CoA-carboxylase] ligase: AArcMg_0544.
* Biotinyl-5'-AMP <=> Holo-[carboxylase]. Biotinyl-5'-AMP + Apo-[carboxylase] <=> AMP + Holo-[carboxylase] (R05145, EC 6.3.4.15). Catalysed by BirA family transcriptional regulator, biotin operon repressor / biotin---[acetyl-CoA-carboxylase] ligase: AArcMg_0544.
* Allantoate <=> (S)-Ureidoglycine. Allantoate + H2O <=> (S)-Ureidoglycine + Ammonia + CO2 (R02423, EC 3.5.3.9). Catalysed by allantoate deiminase: AArcMg_4115.
* HCO3- <=> CO2. HCO3- + H+ <=> CO2 + H2O (R10092, EC 4.2.1.1). Catalysed by carbonic anhydrase: AArcMg_3356.
* S-Adenosyl-L-homocysteine <=> S-Inosyl-L-homocysteine. S-Adenosyl-L-homocysteine + H2O <=> S-Inosyl-L-homocysteine + Ammonia (R00193, EC 3.5.4.28). Catalysed by 5-methylthioadenosine/S-adenosylhomocysteine deaminase: AArcMg_3502.
* 4a-Hydroxytetrahydrobiopterin <=> Dihydrobiopterin. 4a-Hydroxytetrahydrobiopterin <=> Dihydrobiopterin + H2O (R04734, EC 4.2.1.96). Catalysed by 4a-hydroxytetrahydrobiopterin dehydratase: AArcMg_0995, AArcMg_3026.
* Tetrahydrobiopterin <=> 7,8-Dihydrobiopterin. Tetrahydrobiopterin + NADP+ <=> 7,8-Dihydrobiopterin + NADPH + H+ (R11765, EC 1.5.1.3). Catalysed by dihydrofolate reductase: AArcMg_1682.
* Tyramine <=> 4-Hydroxyphenylacetaldehyde. Tyramine + H2O + Oxygen <=> 4-Hydroxyphenylacetaldehyde + Ammonia + Hydrogen peroxide (R02382, EC 1.4.3.4). Catalysed by monoamine oxidase: AArcMg_1021.
* Reduced FMN <=> Dimethylbenzimidazole. Reduced FMN + Oxygen <=> Dimethylbenzimidazole + D-Erythrose 4-phosphate + H2O (R09083, EC 1.13.11.79). Catalysed by 5,6-dimethylbenzimidazole synthase: AArcMg_2113.
* Molybdoenzyme molybdenum cofactor <=> Guanylyl molybdenum cofactor. Molybdoenzyme molybdenum cofactor + GTP <=> Guanylyl molybdenum cofactor + Diphosphate (R11581, EC 2.7.7.77). Catalysed by molybdenum cofactor guanylyltransferase: AArcMg_1535, AArcMg_2220.
* Dopamine <=> 3,4-Dihydroxyphenylacetaldehyde. Dopamine + H2O + Oxygen <=> 3,4-Dihydroxyphenylacetaldehyde + Ammonia + Hydrogen peroxide (R04300, EC 1.4.3.4). Catalysed by monoamine oxidase: AArcMg_1021.
* 3-Methoxytyramine <=> 3-Methoxy-4-hydroxyphenylacetaldehyde. 3-Methoxytyramine + H2O + Oxygen <=> 3-Methoxy-4-hydroxyphenylacetaldehyde + Hydrogen peroxide + Ammonia (R04890, EC 1.4.3.4). Catalysed by monoamine oxidase: AArcMg_1021.
* Propanoate <=> Propanoyl-CoA. ATP + Propanoate + CoA <=> ADP + Orthophosphate + Propanoyl-CoA (R00920, EC 6.2.1.13). Catalysed by acetate---CoA ligase (ADP-forming): AArcMg_1808.
* Propanoate <=> Propanoyl-CoA. ATP + Propanoate + CoA <=> AMP + Diphosphate + Propanoyl-CoA (R00925, EC 6.2.1.1). Catalysed by acetyl-CoA synthetase: AArcMg_0850, AArcMg_0994, AArcMg_1607, AArcMg_1609, AArcMg_3042.
* Propanoate <=> Propanoyl-CoA. Acetyl-CoA + Propanoate <=> Acetate + Propanoyl-CoA (R00928, EC 2.8.3.1). Catalysed by propionate CoA-transferase: AArcMg_3036.
* myo-Inositol 4-phosphate <=> myo-Inositol. myo-Inositol 4-phosphate + H2O <=> myo-Inositol + Orthophosphate (R01186, EC 3.1.3.25). Catalysed by myo-inositol-1(or 4)-monophosphatase: AArcMg_2326, AArcMg_3029.
* 4-Aminobutyraldehyde <=> 4-Aminobutanoate. 4-Aminobutyraldehyde + NADP+ + H2O <=> 4-Aminobutanoate + NADPH + H+ (R01986, EC 1.2.1.3). Catalysed by aldehyde dehydrogenase (NAD+): AArcMg_1137.
* 4-Aminobutyraldehyde <=> 4-Aminobutanoate. 4-Aminobutyraldehyde + NAD+ + H2O <=> 4-Aminobutanoate + NADH + H+ (R02549, EC 1.2.1.3). Catalysed by aldehyde dehydrogenase (NAD+): AArcMg_1137.
* L-Noradrenaline <=> 3,4-Dihydroxymandelaldehyde. L-Noradrenaline + H2O + Oxygen <=> 3,4-Dihydroxymandelaldehyde + Ammonia + Hydrogen peroxide (R02532, EC 1.4.3.4). Catalysed by monoamine oxidase: AArcMg_1021.
* 3,4-Dihydroxymandelaldehyde <=> L-Adrenaline. L-Adrenaline + H2O + Oxygen <=> 3,4-Dihydroxymandelaldehyde + Methylamine + Hydrogen peroxide (R02919, EC 1.4.3.4). Catalysed by monoamine oxidase: AArcMg_1021.
* L-Metanephrine <=> 3-Methoxy-4-hydroxyphenylglycolaldehyde. L-Metanephrine + H2O + Oxygen <=> 3-Methoxy-4-hydroxyphenylglycolaldehyde + Hydrogen peroxide + Methylamine (R04894, EC 1.4.3.4). Catalysed by monoamine oxidase: AArcMg_1021.
* L-Normetanephrine <=> 3-Methoxy-4-hydroxyphenylglycolaldehyde. L-Normetanephrine + H2O + Oxygen <=> 3-Methoxy-4-hydroxyphenylglycolaldehyde + Ammonia + Hydrogen peroxide (R04893, EC 1.4.3.4). Catalysed by monoamine oxidase: AArcMg_1021.
* Creatinine <=> Creatine. Creatinine + H2O <=> Creatine (R01884, EC 3.5.2.10). Catalysed by creatinine amidohydrolase: AArcMg_0151, AArcMg_0926, AArcMg_1317.
* N-Methylhydantoin <=> N-Carbamoylsarcosine. ATP + N-Methylhydantoin + 2 H2O <=> ADP + Orthophosphate + N-Carbamoylsarcosine (R03187, EC 3.5.2.14). Catalysed by N-methylhydantoinase A: AArcMg_1092, AArcMg_1971; N-methylhydantoinase B: AArcMg_1091, AArcMg_1736, AArcMg_1970.
* sn-Glycerol 3-phosphate <=> Glycerol. ATP + Glycerol <=> ADP + sn-Glycerol 3-phosphate (R00847, EC 2.7.1.30). Catalysed by glycerol kinase: AArcMg_2906.
* sn-Glycerol 3-phosphate <=> Glycerone phosphate. sn-Glycerol 3-phosphate + FAD <=> Glycerone phosphate + FADH2 (R00848, EC 1.1.5.3). Catalysed by glycerol-3-phosphate dehydrogenase: AArcMg_2907; glycerol-3-phosphate dehydrogenase subunit B: AArcMg_2908; glycerol-3-phosphate dehydrogenase subunit C: AArcMg_2909.
* 4-Deoxy-L-threo-hex-4-enopyranuronate <=> 5-Dehydro-4-deoxy-D-glucuronate (R13196, EC 4.2.99.25). Catalysed by unsaturated pyranuronate lyase: AArcMg_3174.
* CDP-diacylglycerol <=> Phosphatidylglycerophosphate. CDP-diacylglycerol + sn-Glycerol 3-phosphate <=> CMP + Phosphatidylglycerophosphate (R01801, EC 2.7.8.5). Catalysed by CDP-diacylglycerol---glycerol-3-phosphate 3-phosphatidyltransferase: AArcMg_0440.
* Cardiolipin <=> Phosphatidylglycerol. 2 Phosphatidylglycerol <=> Cardiolipin + Glycerol (R07390, EC 2.7.8.-). Catalysed by cardiolipin synthase A/B: AArcMg_1132.
* D-Glucose 6-phosphate <=> D-Glucose. ATP + D-Glucose <=> ADP + D-Glucose 6-phosphate (R00299, EC 2.7.1.2). Catalysed by glucokinase: AArcMg_1754.
* D-Glucose 6-phosphate <=> D-Fructose 6-phosphate (R00771, EC 5.3.1.9). Catalysed by glucose-6-phosphate isomerase: AArcMg_0644.
* Glutathione <=> Cys-Gly. Glutathione + H2O <=> Cys-Gly + L-Glutamate (R00494, EC 3.4.19.13). Catalysed by gamma-glutamyltranspeptidase / glutathione hydrolase: AArcMg_1965.
* Glutathione <=> (5-L-Glutamyl)-L-amino acid. Glutathione + L-Amino acid <=> Cys-Gly + (5-L-Glutamyl)-L-amino acid (R01262, EC 2.3.2.2). Catalysed by gamma-glutamyltranspeptidase / glutathione hydrolase: AArcMg_1965.
* R-S-Glutathione <=> R-S-Cysteinylglycine. R-S-Glutathione + H2O <=> R-S-Cysteinylglycine + L-Glutamate (R03916, EC 2.3.2.2). Catalysed by gamma-glutamyltranspeptidase / glutathione hydrolase: AArcMg_1965.
* 4-Hydroxy-2-oxoglutarate <=> Glyoxylate. 4-Hydroxy-2-oxoglutarate <=> Pyruvate + Glyoxylate (R00470, EC 4.1.3.42). Catalysed by 2-dehydro-3-deoxyphosphogluconate aldolase / (4S)-4-hydroxy-2-oxoglutarate aldolase: AArcMg_3061.
* L-Asparagine <=> L-Aspartate. L-Asparagine + H2O <=> L-Aspartate + Ammonia (R00485, EC 3.5.1.1). Catalysed by L-asparaginase: AArcMg_3145; L-asparaginase / beta-aspartyl-peptidase: AArcMg_3183.
* L-Asparagine <=> L-Aspartate. ATP + L-Aspartate + L-Glutamine + H2O <=> AMP + Diphosphate + L-Asparagine + L-Glutamate (R00578, EC 6.3.5.4). Catalysed by asparagine synthase (glutamine-hydrolysing): AArcMg_1854, AArcMg_2789.
* ITP <=> IDP. ITP + H2O <=> IDP + Orthophosphate (R00719, EC 3.6.1.73). Catalysed by inosine/xanthosine triphosphatase: AArcMg_0894.
* ITP <=> IMP. ITP + H2O <=> IMP + Diphosphate (R00720, EC 3.6.1.66). Catalysed by XTP/dITP diphosphohydrolase: AArcMg_2978.
* ITP <=> IDP. ATP + IDP <=> ADP + ITP (R00722, EC 2.7.4.6). Catalysed by nucleoside-diphosphate kinase: AArcMg_2556.
* D-Ribose <=> D-Ribose 5-phosphate. ATP + D-Ribose <=> ADP + D-Ribose 5-phosphate (R01051, EC 2.7.1.15). Catalysed by ribokinase: AArcMg_2772.
* ADP-ribose <=> D-Ribose 5-phosphate. ADP-ribose + H2O <=> AMP + D-Ribose 5-phosphate (R01054, EC 3.6.1.13, 3.6.1.-). Catalysed by ADP-ribose diphosphatase: AArcMg_0170, AArcMg_0722.
* O-Acetyl-L-homoserine <=> L-Homocysteine. O-Acetyl-L-homoserine + Hydrogen sulfide <=> L-Homocysteine + Acetate (R01287, EC 2.5.1.49). Catalysed by O-acetylhomoserine (thiol)-lyase: AArcMg_0336, AArcMg_3229.
* Cob(I)alamin <=> Cobamide coenzyme. ATP + Cob(I)alamin <=> Triphosphate + Cobamide coenzyme (R01492, EC 2.5.1.17). Catalysed by cob(I)alamin adenosyltransferase: AArcMg_2294; cob(I)alamin adenosyltransferase: AArcMg_1290.
* Deoxycytidine <=> dCMP. dCMP + H2O <=> Deoxycytidine + Orthophosphate (R01664, EC 3.1.3.5, 3.1.3.-). Catalysed by 5'/3'-nucleotidase: AArcMg_0815, AArcMg_1712; pyrimidine 5'-nucleotidase: AArcMg_0900, AArcMg_4108.
* (R)-S-Lactoylglutathione <=> (R)-Lactate. (R)-S-Lactoylglutathione + H2O <=> Glutathione + (R)-Lactate (R01736, EC 3.1.2.6). Catalysed by hydroxyacylglutathione hydrolase: AArcMg_2562.
* O-Acetyl-L-homoserine <=> L-Homoserine. Acetyl-CoA + L-Homoserine <=> CoA + O-Acetyl-L-homoserine (R01776, EC 2.3.1.31). Catalysed by homoserine O-acetyltransferase/O-succinyltransferase: AArcMg_0337.
* O-Acetyl-L-homoserine <=> L-Homocysteine. O-Acetyl-L-homoserine + Thiosulfate + Thioredoxin + H+ <=> L-Homocysteine + Sulfite + Thioredoxin disulfide + Acetate (R02026). Catalysed by O-acetylhomoserine (thiol)-lyase: AArcMg_0336, AArcMg_3229.
* Imidazole-4-acetaldehyde <=> Imidazole-4-acetate. Imidazole-4-acetaldehyde + NAD+ + H2O <=> Imidazole-4-acetate + NADH + H+ (R04065, EC 1.2.1.3). Catalysed by aldehyde dehydrogenase (NAD+): AArcMg_1137.
* N-Methylhistamine <=> Methylimidazole acetaldehyde. N-Methylhistamine + H2O + Oxygen <=> Methylimidazole acetaldehyde + Ammonia + Hydrogen peroxide (R04674, EC 1.4.3.4). Catalysed by monoamine oxidase: AArcMg_1021.
* Nicotinamide-beta-riboside <=> Nicotinamide D-ribonucleotide. Nicotinamide D-ribonucleotide + H2O <=> Nicotinamide-beta-riboside + Orthophosphate (R02323, EC 3.1.3.5). Catalysed by 5'/3'-nucleotidase: AArcMg_0815, AArcMg_1712.
* Nicotinamide D-ribonucleotide <=> NAD+. ATP + Nicotinamide D-ribonucleotide <=> Diphosphate + NAD+ (R00137, EC 2.7.7.1). Catalysed by nicotinamide-nucleotide adenylyltransferase: AArcMg_0904.
* Nicotinamide D-ribonucleotide <=> Nicotinate D-ribonucleotide. Nicotinamide D-ribonucleotide + H2O <=> Nicotinate D-ribonucleotide + Ammonia (R02322, EC 3.5.1.42). Catalysed by nicotinamide-nucleotide amidase: AArcMg_0592.
* Deoxycytidine <=> Deoxyuridine. Deoxycytidine + H2O <=> Deoxyuridine + Ammonia (R02485, EC 3.5.4.5). Catalysed by cytidine deaminase: AArcMg_2182.
* Deoxyuridine <=> dUMP. dUMP + H2O <=> Deoxyuridine + Orthophosphate (R02102, EC 3.1.3.5, 3.1.3.-). Catalysed by 5'/3'-nucleotidase: AArcMg_0815, AArcMg_1712; pyrimidine 5'-nucleotidase: AArcMg_0900, AArcMg_4108.
* Deoxyuridine <=> Uracil. Deoxyuridine + Orthophosphate <=> Uracil + 2-Deoxy-D-ribose 1-phosphate (R02484, EC 2.4.2.3). Catalysed by uridine phosphorylase: AArcMg_2181.
* (R)-S-Lactoylglutathione <=> Methylglyoxal. (R)-S-Lactoylglutathione <=> Glutathione + Methylglyoxal (R02530, EC 4.4.1.5). Catalysed by lactoylglutathione lyase: AArcMg_2518, AArcMg_2954.
* beta-D-Fructose 6-phosphate <=> alpha-D-Glucose 6-phosphate. alpha-D-Glucose 6-phosphate <=> beta-D-Fructose 6-phosphate (R02740, EC 5.3.1.9). Catalysed by glucose-6-phosphate isomerase: AArcMg_0644.
* 2-Deoxy-D-ribose 1-phosphate <=> 2-Deoxy-D-ribose 5-phosphate (R02749, EC 5.4.2.7). Catalysed by phosphopentomutase: AArcMg_2183.
* 2-Deoxy-D-ribose 5-phosphate <=> D-Glyceraldehyde 3-phosphate. 2-Deoxy-D-ribose 5-phosphate <=> D-Glyceraldehyde 3-phosphate + Acetaldehyde (R01066, EC 4.1.2.4). Catalysed by deoxyribose-phosphate aldolase: AArcMg_3193.
* 2-Deoxy-D-ribose 5-phosphate <=> Deoxyribose. 2-Deoxy-D-ribose 5-phosphate + ADP <=> Deoxyribose + ATP (R02750, EC 2.7.1.15). Catalysed by ribokinase: AArcMg_2772.
* 3-Oxoacyl-[acyl-carrier protein] <=> (3R)-3-Hydroxyacyl-[acyl-carrier protein]. (3R)-3-Hydroxyacyl-[acyl-carrier protein] + NADP+ <=> 3-Oxoacyl-[acyl-carrier protein] + NADPH + H+ (R02767, EC 1.1.1.100). Catalysed by 3-oxoacyl-[acyl-carrier protein] reductase: AArcMg_0838, AArcMg_1024, AArcMg_2189, AArcMg_2726, AArcMg_4166.
* XTP <=> Xanthosine 5'-phosphate. XTP + H2O <=> Xanthosine 5'-phosphate + Diphosphate (R02720, EC 3.6.1.66). Catalysed by XTP/dITP diphosphohydrolase: AArcMg_2978.
* 5-Hydroxyindoleacetaldehyde <=> Serotonin. Serotonin + H2O + Oxygen <=> 5-Hydroxyindoleacetaldehyde + Ammonia + Hydrogen peroxide (R02908, EC 1.4.3.4). Catalysed by monoamine oxidase: AArcMg_1021.
* 4-Trimethylammoniobutanal <=> 4-Trimethylammoniobutanoate. 4-Trimethylammoniobutanal + NAD+ + H2O <=> 4-Trimethylammoniobutanoate + NADH + H+ (R03283, EC 1.2.1.3). Catalysed by aldehyde dehydrogenase (NAD+): AArcMg_1137.
* 3'-AMP <=> Adenosine. 3'-AMP + H2O <=> Adenosine + Orthophosphate (R01562, EC 3.1.3.6). Catalysed by 5'/3'-nucleotidase: AArcMg_0815, AArcMg_1712.
* 3'-UMP <=> Uridine. 3'-UMP + H2O <=> Uridine + Orthophosphate (R01877, EC 3.1.3.6). Catalysed by 5'/3'-nucleotidase: AArcMg_0815, AArcMg_1712.
* Carbamate <=> Carbamoyl phosphate. ATP + Carbamate <=> ADP + Carbamoyl phosphate (R01395, EC 6.3.5.5). Catalysed by carbamoyl-phosphate synthase large subunit: AArcMg_1554; carbamoyl-phosphate synthase small subunit: AArcMg_0623.
* L-Selenocysteine <=> L-Alanine + Hydrogen selenide. L-Selenocysteine + Reduced acceptor <=> Hydrogen selenide + L-Alanine + Acceptor (R03599, EC 4.4.1.16). Catalysed by cysteine desulfurase / selenocysteine lyase: AArcMg_0110, AArcMg_2991.
* Aminoacetone <=> Methylglyoxal. Aminoacetone + H2O + Oxygen <=> Methylglyoxal + Ammonia + Hydrogen peroxide (R02529, EC 1.4.3.4). Catalysed by monoamine oxidase: AArcMg_1021.
* Glutaminyl-tRNA <=> L-Glutamyl-tRNA(Gln). Glutaminyl-tRNA + L-Glutamate + Orthophosphate + ADP <=> L-Glutamyl-tRNA(Gln) + L-Glutamine + ATP + H2O (R03905, EC 6.3.5.7). Catalysed by aspartyl-tRNA(Asn)/glutamyl-tRNA(Gln) amidotransferase subunit A: AArcMg_1865; aspartyl-tRNA(Asn)/glutamyl-tRNA(Gln) amidotransferase subunit B: AArcMg_0845; aspartyl-tRNA(Asn)/glutamyl-tRNA(Gln) amidotransferase subunit C: AArcMg_1864; glutamyl-tRNA(Gln) amidotransferase subunit E: AArcMg_1918; glutamyl-tRNA(Gln) amidotransferase subunit D: AArcMg_3188.
* 3'-CMP <=> Cytidine. 3'-CMP + H2O <=> Cytidine + Orthophosphate (R02370, EC 3.1.3.6). Catalysed by 5'/3'-nucleotidase: AArcMg_0815, AArcMg_1712.
* 2-Hydroxyglutarate <=> 2-Hydroxyglutaryl-CoA. Acetyl-CoA + 2-Hydroxyglutarate <=> Acetate + 2-Hydroxyglutaryl-CoA (R04000, EC 2.8.3.12). Catalysed by glutaconate CoA-transferase, subunit A: AArcMg_3135; glutaconate CoA-transferase, subunit B: AArcMg_3134.
* 2-Methylbut-2-enoyl-CoA <=> (S)-2-Methylbutanoyl-CoA. (S)-2-Methylbutanoyl-CoA + Acceptor <=> 2-Methylbut-2-enoyl-CoA + Reduced acceptor (R03172, EC 1.3.8.7). Catalysed by acyl-CoA dehydrogenase: AArcMg_1225, AArcMg_1327, AArcMg_1353, AArcMg_2736, AArcMg_3078.
* 5-Hydroxyindoleacetaldehyde <=> 5-Hydroxyindoleacetate. 5-Hydroxyindoleacetaldehyde + NAD+ + H2O <=> 5-Hydroxyindoleacetate + H+ + NADH (R04903, EC 1.2.1.3). Catalysed by aldehyde dehydrogenase (NAD+): AArcMg_1137.
* 5-Hydroxykynurenamine <=> 4,6-Dihydroxyquinoline. 5-Hydroxykynurenamine + H2O + Oxygen <=> 4,6-Dihydroxyquinoline + Ammonia + Hydrogen peroxide + H2O (R04908, EC 1.4.3.4). Catalysed by monoamine oxidase: AArcMg_1021.
* Se-Methyl-L-selenocysteine <=> Methaneselenol. Se-Methyl-L-selenocysteine + H2O <=> Pyruvate + Ammonia + Methaneselenol (R09366, EC 4.4.1.1). Catalysed by cystathionine gamma-lyase: AArcMg_2687.
* Selenohomocysteine <=> L-Selenomethionine. Selenohomocysteine + 5-Methyltetrahydropteroyltri-L-glutamate <=> L-Selenomethionine + Tetrahydropteroyltri-L-glutamate (R09365, EC 2.1.1.14). Catalysed by 5-methyltetrahydropteroyltriglutamate--homocysteine methyltransferase: AArcMg_2697, AArcMg_2698.
* L-Selenomethionine <=> Methaneselenol. L-Selenomethionine + H2O <=> Methaneselenol + Ammonia + 2-Oxobutanoate (R04770, EC 4.4.1.1). Catalysed by cystathionine gamma-lyase: AArcMg_2687.
* L-Selenomethionine <=> Selenomethionyl-tRNA(Met). ATP + L-Selenomethionine + tRNA(Met) <=> AMP + Diphosphate + Selenomethionyl-tRNA(Met) (R04773, EC 6.1.1.10). Catalysed by methionyl-tRNA synthetase: AArcMg_0872.
* Guanosine 3'-phosphate <=> Guanosine. Guanosine 3'-phosphate + H2O <=> Guanosine + Orthophosphate (R02148, EC 3.1.3.6). Catalysed by 5'/3'-nucleotidase: AArcMg_0815, AArcMg_1712.
* trans-3-Chloroacrylic acid <=> trans-3-Chloroallyl aldehyde. trans-3-Chloroallyl aldehyde + H2O <=> trans-3-Chloroacrylic acid + 2 H+ (R05237, EC 1.2.1.3). Catalysed by aldehyde dehydrogenase (NAD+): AArcMg_1137.
* cis-3-Chloroacrylic acid <=> cis-3-Chloroallyl aldehyde. cis-3-Chloroallyl aldehyde + H2O <=> cis-3-Chloroacrylic acid + 2 H+ (R05238, EC 1.2.1.3). Catalysed by aldehyde dehydrogenase (NAD+): AArcMg_1137.
* Chloroacetic acid <=> Chloroacetaldehyde. Chloroacetaldehyde + NAD+ + H2O <=> Chloroacetic acid + NADH + H+ (R05286, EC 1.2.1.3). Catalysed by aldehyde dehydrogenase (NAD+): AArcMg_1137.
* Cobalt-precorrin 3 <=> Cobalt-precorrin 4. Cobalt-precorrin 3 + S-Adenosyl-L-methionine <=> Cobalt-precorrin 4 + S-Adenosyl-L-homocysteine (R05809, EC 2.1.1.131). Catalysed by precorrin-3B C17-methyltransferase / cobalt-factor III methyltransferase: AArcMg_1622, AArcMg_1623.
* L-Allothreonine <=> Glycine. L-Allothreonine <=> Glycine + Acetaldehyde (R06171, EC 4.1.2.48). Catalysed by threonine aldolase: AArcMg_3542.
* (R)-Lipoate <=> Lipoyl-AMP. ATP + (R)-Lipoate <=> Diphosphate + Lipoyl-AMP (R07770, EC 6.3.1.20). Catalysed by lipoate---protein ligase: AArcMg_2829.
* 1D-chiro-Inositol <=> 1-Keto-D-chiro-inositol. 1D-chiro-Inositol + NAD+ <=> 1-Keto-D-chiro-inositol + NADH + H+ (R09951, EC 1.1.1.369). Catalysed by myo-inositol 2-dehydrogenase / D-chiro-inositol 1-dehydrogenase: AArcMg_1249.
* (S)-2-Aminobutanoate <=> 2-Oxobutanoate. (S)-2-Aminobutanoate + 2-Oxoglutarate <=> 2-Oxobutanoate + L-Glutamate (R10991, EC 2.6.1.42). Catalysed by branched-chain amino acid aminotransferase: AArcMg_0884, AArcMg_2893.
* (R)-Lipoate <=> Enzyme N6-(lipoyl)lysine. ATP + (R)-Lipoate + [Lipoyl-carrier protein]-L-lysine <=> Protein N6-(lipoyl)lysine + AMP + Diphosphate (R11143, EC 6.3.1.20). Catalysed by lipoate---protein ligase: AArcMg_2829.
* (R)-Lipoate <=> Lipoylprotein. ATP + (R)-Lipoate + Glycine cleavage system H <=> Lipoylprotein + AMP + Diphosphate (R12433, EC 6.3.1.20). Catalysed by lipoate---protein ligase: AArcMg_2829.
* Dihydrolipoate <=> Dihydrolipoyl-AMP. ATP + Dihydrolipoate <=> Dihydrolipoyl-AMP + Diphosphate (R12434). Catalysed by lipoate---protein ligase: AArcMg_2829.

## Other genes on the map
* AArcMg_0446: V-type ATP synthase subunit G [K02107]
* AArcMg_0452: V-type ATP synthase subunit A [K02117; EC 7.1.2.2, 7.2.2.1]
* AArcMg_0453: V-type ATP synthase subunit B [K02118]
* AArcMg_0450: V-type ATP synthase subunit C [K02119]
* AArcMg_0456: V-type ATP synthase subunit D [K02120]
* AArcMg_0449: V-type ATP synthase subunit E [K02121]
* AArcMg_0451: V-type ATP synthase subunit F [K02122]
* AArcMg_0447: V-type ATP synthase subunit I [K02123]
* AArcMg_0448: V-type ATP synthase subunit K [K02124]
* AArcMg_3417: Cytochrome c oxidase (B(O/a)3-type) chain I [K02274; EC 7.1.1.9]
* AArcMg_2380: Cytochrome c oxidase polypeptide II [K02275; EC 7.1.1.9]
* AArcMg_3416: Cytochrome c oxidase (B(O/a)3-type) chain II [K02275; EC 7.1.1.9]
* AArcMg_2566: soluble [2Fe-2S] ferredoxin [K02639]
* AArcMg_3120: soluble [2Fe-2S] ferredoxin [K02639]
* AArcMg_3274: soluble [2Fe-2S] ferredoxin [K02639]
* AArcMg_2344: NADH dehydrogenase [K03885; EC 1.6.5.9]
* AArcMg_2381: Cytochrome c oxidase polypeptide I/Cytochrome c oxidase polypeptide III [K15408; EC 7.1.1.9]
* AArcMg_2595: hypothetical protein [K16937; EC 1.8.5.2]
* AArcMg_3529: putative membrane protein, DoxD family [K16937; EC 1.8.5.2]
* AArcMg_3062: Glucose 1-dehydrogenase [K22969; EC 1.1.1.47]

## Modules complete in this genome
* Valine/isoleucine biosynthesis, pyruvate => valine / 2-oxobutanoate => isoleucine (M00019)
* Cysteine biosynthesis, serine => cysteine (M00021)
* Tryptophan biosynthesis, chorismate => tryptophan (M00023)
* C10-C20 isoprenoid biosynthesis, bacteria (M00364)
* C10-C20 isoprenoid biosynthesis, archaea (M00365)
* Histidine biosynthesis, PRPP => histidine (M00026)
* De novo purine biosynthesis, PRPP + glutamine => IMP (M00048)
* Adenine ribonucleotide biosynthesis, IMP => ADP,ATP (M00049)
* Pyrimidine ribonucleotide biosynthesis, UMP => UDP/UTP,CDP/CTP (M00052)
* Deoxyribonucleotide biosynthesis, ADP/GDP/CDP/UDP => dATP/dGTP/dCTP/dUTP (M00053)
* beta-Oxidation, acyl-CoA synthesis (M00086)
* C1-unit interconversion, prokaryotes (M00140)
* Histidine degradation, histidine => N-formiminoglutamate => glutamate (M00045)
* Succinate dehydrogenase, prokaryotes (M00149)
* Citrate cycle, first carbon oxidation, oxaloacetate => 2-oxoglutarate (M00010)
* Citrate cycle, second carbon oxidation, 2-oxoglutarate => oxaloacetate (M00011)
* Glycolysis, core module involving three-carbon compounds (M00002)
* Gluconeogenesis, oxaloacetate => fructose-6P (M00003)
* PRPP biosynthesis, ribose-5P => PRPP (M00005)
* Glycolysis (Embden-Meyerhof pathway), glucose => pyruvate (M00001)
* Citrate cycle (TCA cycle, Krebs cycle) (M00009)
* Proline biosynthesis, glutamate => proline (M00015)
* Threonine biosynthesis, aspartate => homoserine => threonine (M00018)
* F420 biosynthesis, archaea (M00378)
* Propanoyl-CoA metabolism, propanoyl-CoA => succinyl-CoA (M00741)
* Ornithine biosynthesis, mediated by LysW, glutamate => ornithine (M00763)
* Isoleucine biosynthesis, pyruvate => 2-oxobutanoate (M00535)
* Cytochrome c oxidase, prokaryotes (M00155)
* Glycine cleavage system (M00621)
* Isoleucine biosynthesis, threonine => 2-oxobutanoate => isoleucine (M00570)
* V/A-type ATPase, prokaryotes (M00159)
* Leucine biosynthesis, 2-oxoisovalerate => 2-oxoisocaproate (M00432)
* CAM (Crassulacean acid metabolism), dark (M00168)
* Pyruvate oxidation, pyruvate => acetyl-CoA (M00307)
* Semi-phosphorylative Entner-Doudoroff pathway, gluconate => glycerate-3P (M00308)
* Phosphatidylcholine (PC) biosynthesis, PE => PC (M00091)
* C5 isoprenoid biosynthesis, mevalonate pathway, archaea (M00849)
* Arginine biosynthesis, ornithine => arginine (M00844)
* Molybdenum cofactor biosynthesis, GTP => molybdenum cofactor (M00880)
* Pyrimidine deoxyribonucleotide biosynthesis, UDP => dTTP (M00938)
* Coenzyme A biosynthesis, archaea, 2-oxoisovalerate => 4-phosphopantoate => CoA (M00914)
* Pentose bisphosphate pathway (nucleoside degradation), archaea, nucleoside/NMP => 3-PGA/glycerone phosphate (M00968)
* UDP-GlcNAc biosynthesis, prokaryotes, Fru-6P => UDP-GlcNAc (M00909)
* Pyridoxal phosphate biosynthesis, R5P + glyceraldehyde-3P + glutamine => pyridoxal-P (M00916)
* Thiamine salvage pathway, HMP/HET => TMP (M00899)
* Bacterioruberin biosynthesis, archaea, lycopene => bacterioruberin (M01041)
* Sulfur reduction, sulfur => sulfide (M00986)
